rhtoGEM (SysBioChalmers/workshops): Nicotinate and nicotinamide metabolism
Organism: Rhodotorula toruloides
26 reactions and 16 genes.

- CMP + H2O => cytidine + phosphate in the cytoplasm. 5'-nucleotidase (CMP) (EC 3.1.3.-), encoded by RHTO_07849. Included by getModelFromHomology
- H2O + UMP => phosphate + uridine in the cytoplasm. 5'-nucleotidase (UMP) (EC 3.1.3.-), encoded by RHTO_07849. Included by getModelFromHomology
- H2O + uridine => D-ribose + uracil in the cytoplasm. uridine hydrolase (EC 3.2.2.3), encoded by RHTO_04784. Identified from homology to Yarrowia lipolytica
- H2O + NAD => AMP + 2 H+ + NMN in the peroxisome. NAD diphosphatase (EC 3.6.1.22), encoded by RHTO_04835. Included by getModelFromHomology
- ATP + NAD => ADP + H+ + NADP(+) in the cytoplasm. NAD kinase (EC 2.7.1.23, 2.7.1.86), encoded by RHTO_06947. Included by getModelFromHomology
- H2O + NADP(+) + succinic semialdehyde => 2 H+ + NADPH + succinate in the cytoplasm. succinate-semialdehyde dehydrogenase (NADP) (EC 1.2.1.16), encoded by RHTO_02062 or RHTO_04425. Included by getModelFromHomology
- ATP + NAD => ADP + H+ + NADP(+) in the mitochondrion. NAD kinase (EC 2.7.1.23, 2.7.1.86), encoded by RHTO_06947. Included by getModelFromHomology
- H2O + NAD => ADP-ribose + H+ + nicotinamide in the nucleus. NAD nucleosidase nuclear (EC 3.5.1.-), encoded by RHTO_00803 or RHTO_05957. Included by getModelFromHomology
- ATP + deamido-NAD(+) + H2O + L-glutamine <=> AMP + diphosphate + H+ + L-glutamate + NAD in the nucleus. NAD synthase (EC 6.3.5.1), encoded by RHTO_04235. Included by getModelFromHomology
- ATP + NADH => ADP + H+ + NADPH in the cytoplasm. NADH kinase (EC 2.7.1.23, 2.7.1.86), encoded by RHTO_06947. Included by getModelFromHomology
- ATP + NADH => ADP + H+ + NADPH in the mitochondrion. NADH kinase mitochondrial (EC 2.7.1.23, 2.7.1.86), encoded by RHTO_06947. Included by getModelFromHomology
- H+ + nicotinate + PRPP => diphosphate + nicotinic acid D-ribonucleotide in the mitochondrion. NAPRtase (EC 6.3.4.21), encoded by RHTO_06843. Included by getModelFromHomology
- ATP + H+ + NMN => diphosphate + NAD in the nucleus. nicotinamide-nucleotide adenylyltransferase (EC 2.7.7.1, 2.7.7.18), encoded by RHTO_06715. Included by getModelFromHomology
- 2 H+ + PRPP + quinolinate => CO2 + diphosphate + nicotinic acid D-ribonucleotide in the cytoplasm. nicotinate-nucleotide diphosphorylase (carboxylating) (EC 2.4.2.19), encoded by RHTO_06810. Included by getModelFromHomology
- ATP + H+ + nicotinic acid D-ribonucleotide => deamido-NAD(+) + diphosphate in the cytoplasm. nicotinate-nucleotide adenylyltransferase (EC 2.7.7.1, 2.7.7.18), encoded by RHTO_06715. Included by getModelFromHomology
- ATP + deamido-NAD(+) + H2O + L-glutamine => AMP + diphosphate + H+ + L-glutamate + NAD in the cytoplasm. NAD synthase (EC 6.3.5.1), encoded by RHTO_04235. Included by getModelFromHomology
- 2 H+ + PRPP + quinolinate => CO2 + diphosphate + nicotinic acid D-ribonucleotide in the mitochondrion. nicotinate-nucleotide diphosphorylase (carboxylating) (EC 2.4.2.19), encoded by RHTO_06810. Included by getModelFromHomology
- nicotinamide ribose + phosphate => alpha-D-ribose 1-phosphate(2-) + H+ + nicotinamide in the cytoplasm. purine-nucleoside phosphorylase (EC 2.4.2.1, 2.4.2.28, 3.2.2.3), encoded by RHTO_04784 and RHTO_05934 and RHTO_05997. Identified from homology to Yarrowia lipolytica
- guanosine + phosphate <=> alpha-D-ribose 1-phosphate(2-) + guanine in the cytoplasm. guanosine phosphorylase (EC 2.4.2.1), encoded by RHTO_05997. Included by getModelFromHomology
- inosine + phosphate <=> alpha-D-ribose 1-phosphate(2-) + hypoxanthine in the cytoplasm. inosine phosphorylase (EC 2.4.2.1), encoded by RHTO_05997. Included by getModelFromHomology
- nicotinate D-ribonucleoside + phosphate <=> alpha-D-ribose 1-phosphate(2-) + H+ + nicotinate in the cytoplasm. purine-nucleoside phosphorylase (nicotinate) (EC 2.4.2.1), encoded by RHTO_05997. Included by getModelFromHomology
- H+ + nicotinate + PRPP => diphosphate + nicotinic acid D-ribonucleotide in the cytoplasm. NAPRtase (EC 6.3.4.21), encoded by RHTO_06843. Included by getModelFromHomology
- H2O + nicotinamide => ammonium + nicotinate in the cytoplasm. nicotinamidase (EC 3.5.1.19), encoded by RHTO_01315. Included by getModelFromHomology
- guanosine + phosphate <=> alpha-D-ribose 1-phosphate(2-) + guanine in the mitochondrion. guanosine phosphorylase (EC 2.4.2.1), encoded by RHTO_05997. Included by getModelFromHomology
- ATP + nicotinamide ribose => ADP + H+ + NMN in the cytoplasm. ribosylnicotinamide kinase (EC 2.7.1.173, 2.7.1.22), encoded by RHTO_08012. Included by getModelFromHomology
- ATP + H+ + NMN => diphosphate + NAD in the cytoplasm. nicotinamide-nucleotide adenylyltransferase (EC 2.7.7.1, 2.7.7.18), encoded by RHTO_06715. Included by getModelFromHomology